One subsystem of L_lactis_NZ9000 (DriesClose/Validation-PaRMMoSaHN), a genome-scale metabolic model of an organism or community that the file does not name: 9 reactions and 2 genes.

1. CTP:choline-phosphate cytidylyltransferase, EC 2.7.7.15
   CTP + Phosphocholine <=> PPi + CDPcholine  (cytosol)

2. CDP-choline:1,2-diacyl-sn-glycerol cholinephosphotransferase, EC 2.7.8.2, 2.7.8.16
   CDPcholine + 1,2-Diacyl-sn-glycerol => H+ + CMP + Lecithin  (cytosol)
   Genes: KDHFCO_10255

3. CDP-choline:1-alkyl-2-acetylglycerol cholinephosphotransferase, EC 2.7.8.2, 2.7.8.16
   CDPcholine + 1-Alkyl-2-acetyl-sn-glycerol <=> H+ + CMP + 2-Acetyl-1-alkyl-sn-glycero-3-phosphocholine  (cytosol)
   Genes: KDHFCO_10255

4. rxn07266, EC 2.7.8.2, 2.7.8.16
   CDPcholine + 1-Alkyl-2-acylglycerol <=> H+ + CMP + 1-Radyl-2-acyl-sn-glycero-3-phosphocholine  (cytosol)
   Genes: KDHFCO_10255

5. CTP:choline-phosphate cytidylyltransferase, EC 2.7.7.15
   CTP + 2-Trimethylaminoethylphosphonate <=> PPi + CMP-2-trimethylaminoethylphosphonate  (cytosol)

6. CMP-N-trimethyl-2-aminoethylphosphonate:1,2-diacylglycerol cholinephosphotransferase, EC 2.7.8.2, 2.7.8.16
   CMP-2-trimethylaminoethylphosphonate + 1,2-Diacyl-sn-glycerol <=> H+ + CMP + Diacylglyceryl-2-trimethylaminoethylphosphonate  (cytosol)
   Genes: KDHFCO_10255

7. S-Adenosyl-L-methionine:ethanolamine-phosphate N-methyltransferase, EC 2.1.1.103
   S-Adenosyl-L-methionine + Phosphoethanolamine <=> H+ + S-Adenosyl-homocysteine + N-Methylethanolamine phosphate  (cytosol)
   Genes: KDHFCO_08450

8. S-Adenosyl-L-methionine:phosphodimethylethanolamine N-methyltransferase, EC 2.1.1.103
   H+ + S-Adenosyl-homocysteine + Phosphocholine => S-Adenosyl-L-methionine + Phosphodimethylethanolamine  (cytosol)
   Genes: KDHFCO_08450

9. S-Adenosyl-L-methionine:methylethanolamine phosphate N-methyltransferase, EC 2.1.1.103
   S-Adenosyl-L-methionine + N-Methylethanolamine phosphate => H+ + S-Adenosyl-homocysteine + Phosphodimethylethanolamine  (cytosol)
   Genes: KDHFCO_08450

Genes: KDHFCO_08450, KDHFCO_10255

Subsystem: phosphatidylcholine biosynthesis II